formate assimilation into 5,10-methylenetetrahydrofolate in an organism or community that the file does not name
Subsystem of GCA_001314995.1 (dienerlab/2026_strain_course), a genome-scale metabolic model of an organism or community that the file does not name. It holds 3 reactions and 2 genes.

- ATP + Formate + Tetrahydrofolate → ADP + Phosphate + 10-Formyltetrahydrofolate in the cytosol. Formate:tetrahydrofolate ligase (ADP-forming) (EC 6.3.4.3), encoded by CP012938_1_894. KEGG R00943; MetaNetX MNXR99672.
- H2O + 5-10-Methenyltetrahydrofolate ⇌ H+ + 10-Formyltetrahydrofolate in the cytosol. 5,10-Methenyltetrahydrofolate 5-hydrolase(decyclizing) (EC 3.5.4.9), encoded by CP012938_1_1656. KEGG R01655; MetaNetX MNXR101748.
- NADP + 5-10-Methylenetetrahydrofolate ⇌ NADPH + 5-10-Methenyltetrahydrofolate in the cytosol. 5,10-methylenetetrahydrofolate:NADP+ oxidoreductase (EC 1.5.1.5), encoded by CP012938_1_1656. KEGG R01220; MetaNetX MNXR101749.

Genes: CP012938_1_894, CP012938_1_1656